Thiamine metabolism in Helicobacter pylori R056a
Subsystem of AGORA2 Helicobacter pylori R056a, a genome-scale metabolic model of Helicobacter pylori R056a, version 2.01. It holds 7 reactions and 13 genes.
Reactions are grouped by the subsystem they have in other AGORA2 strains.

- 4-Methyl-5-(2-hydroxyethyl)-thiazole + ATP → 4-Methyl-5-(2-phosphoethyl)-thiazole + ADP + H+ in the cytoplasm. hydroxyethylthiazole kinase (EC 2.7.1.50), encoded by WP_001911661.1 or OUS_RS08385. MetaNetX MNXR2946.
- 2-Methyl-4-amino-5-hydroxymethylpyrimidine diphosphate + 4-Methyl-5-(2-phosphoethyl)-thiazole + H+ → Diphosphate + Thiamin monophosphate in the cytoplasm. thiamine-phosphate diphosphorylase (EC 2.5.1.3), encoded by OUS_RS08375. MetaNetX MNXR55960.
- 2-Methyl-4-amino-5-hydroxymethylpyrimidine diphosphate + 4-Methyl-5-[2-(phosphonooxy)ethyl]-1,3-thiazole-2-carboxylate + 2 H+ ⇌ CO2 + Diphosphate + Thiamin monophosphate in the cytoplasm. Thiamine-phosphate diphosphorylase, encoded by 1145118.3.1256_5.peg.
- 4-Amino-5-hydroxymethyl-2-methylpyrimidine + ATP → 4-Amino-2-methyl-5-phosphomethylpyrimidine + ADP + H+ in the cytoplasm. hydroxymethylpyrimidine kinase (ATP) (EC 2.7.1.49), encoded by OUS_RS08380. MetaNetX MNXR2985.
- 4-Amino-2-methyl-5-phosphomethylpyrimidine + ATP → 2-Methyl-4-amino-5-hydroxymethylpyrimidine diphosphate + ADP in the cytoplasm. phosphomethylpyrimidine kinase (EC 2.7.4.7), encoded by 1145118.3.1257_18.peg. MetaNetX MNXR69768.
- ATP + L-cysteine + 1-deoxy-D-xylulose 5-phosphate + L-tyrosine → 4-Hydroxy-benzyl alcohol + 4-Methyl-5-(2-phosphoethyl)-thiazole + L-alanine + AMP + CO2 + H2O + H+ + Diphosphate in the cytoplasm. thiazole phosphate synthesis, encoded by unknown gene and (OUS_RS08205 or OUS_RS06710) and unknown gene and (OUS_RS04775 or OUS_RS06595 or WP_001147637.1) and unknown genes. MetaNetX MNXR69971.
- ATP + Thiamin → AMP + H+ + Thiamine diphosphate in the cytoplasm. Thiamin Pyrophosphokinase (Ec 2.7.6.2), encoded by OUS_RS09965 or OUS_RS10035. KEGG R00619; MetaNetX MNXR104886.